model_updatedBiggDatabase (BioSystemsUM/bit-analysis): genome-scale metabolic model of an organism or community that the file does not name
File model_Mtuberculosis_random4_permissive.xml in the GitHub repository BioSystemsUM/bit-analysis.

The model has 2073 reactions, 2344 metabolites and 558 genes. Metabolites by compartment: cytosol 1065, outside 402, extracellular space 400, periplasm 182, mitochondria 172, peroxisome/glyoxysome 64, nucleus 29, endoplasmic reticulum 13, golgi apparatus 9, vacuole 8.
The model file names no subsystems; reactions are grouped by the subsystem or pathway that their identifiers have in BiGG, VMH, KEGG or MetaCyc, so a group may be only a fragment of its pathway.

Subsystems (reactions, genes):
- Reactions with no subsystem: 1088, 515
- Transport: 750, 64
- Exchange and demand reactions: 235, 0